One subsystem of 940296.3 (emmamglass/PATHGENN), a genome-scale metabolic model of Neisseria gonorrhoeae TCDC-NG08107: 4 reactions and 3 genes.
The model file names no subsystems; reactions are grouped by the subsystem or pathway that their identifiers have in BiGG, VMH, KEGG or MetaCyc, so a group may be only a fragment of its pathway.
Identifiers like aql:BXU06_12775 are KEGG genes, often of other species, which seem to stand in for this genome's matching genes.

1. Toluene,NADPH:oxogen oxidoreductase (2-hydroxylating), EC 1.14.13.7
   Toluol + NADPH + O2 + H+ → o-Cresol + H2O + NADP  (cytosol)
   Genes: aql:BXU06_12775

2. o-Cresol,NADPH:oxogen oxidoreductase (2-hydroxylating), EC 1.14.13.7
   NADPH + O2 + H+ + o-Cresol → 3-Methylcatechol + H2O + NADP  (cytosol)
   Genes: aql:BXU06_12775

3. Dienelactone Hydrolase, EC 3.1.1.45
   2-Chloro-5-methyl-cis-dienelactone + H2O ⇌ 2-Chloro-5-methylmaleylacetate + H+  (cytosol)
   Genes: pkd:F8A10_09165 or xba:C7S18_18470

4. Dienelactone Hydrolase, EC 3.1.1.45
   3-Chloro-2-methylmaleylacetate + H+ → 3-Chloro-2-methyldienelactone + H2O  (cytosol)
   Genes: pkd:F8A10_09165 or xba:C7S18_18470

Subsystem: Toluene degradation